A KEGG organism pathway
Organism: Myxococcus xanthus (Prokaryotes > Bacteria > Myxococcota > Myxococcus) (part 1 of 3)
The steps and any description are KEGG's general ones. This genome's genes are matched to them by orthology.

## Reaction sequence 1
Step 1: L-Glutamate <=> L-Glutamyl-tRNA(Glu). tRNA(Glu) + L-Glutamate + ATP <=> L-Glutamyl-tRNA(Glu) + Diphosphate + AMP (R05578, EC 6.1.1.17). Catalysed by glutamyl-tRNA synthetase: MXAN_1271, gltX (MXAN_2675).
Step 2: L-Glutamyl-tRNA(Glu) <=> (S)-4-Amino-5-oxopentanoate. L-Glutamyl-tRNA(Glu) + NADPH + H+ <=> (S)-4-Amino-5-oxopentanoate + tRNA(Glu) + NADP+ (R04109, EC 1.2.1.70). Catalysed by glutamyl-tRNA reductase: hemA (MXAN_2655).
Step 3: (S)-4-Amino-5-oxopentanoate <=> 5-Aminolevulinate. 5-Aminolevulinate <=> (S)-4-Amino-5-oxopentanoate (R02272, EC 5.4.3.8). Catalysed by glutamate-1-semialdehyde 2,1-aminomutase: hemL (MXAN_0395).
Step 4: 5-Aminolevulinate <=> Porphobilinogen. 2 5-Aminolevulinate <=> Porphobilinogen + 2 H2O (R00036, EC 4.2.1.24). Catalysed by porphobilinogen synthase: hemB (MXAN_4100).
Step 5: Porphobilinogen <=> Hydroxymethylbilane. 4 Porphobilinogen + H2O <=> Hydroxymethylbilane + 4 Ammonia (R00084, EC 2.5.1.61). Catalysed by hydroxymethylbilane synthase: hemC (MXAN_2656).
Step 6: Hydroxymethylbilane <=> Uroporphyrinogen III. Hydroxymethylbilane <=> Uroporphyrinogen III + H2O (R03165, EC 4.2.1.75). Catalysed by uroporphyrinogen-III synthase: hemD (MXAN_2657).
Step 7: Uroporphyrinogen III <=> Coproporphyrinogen III. Uroporphyrinogen III <=> Coproporphyrinogen III + 4 CO2 (R03197, EC 4.1.1.37). Catalysed by uroporphyrinogen decarboxylase: hemE (MXAN_5373).
Step 8: Coproporphyrinogen III <=> Protoporphyrinogen IX. Coproporphyrinogen III + Oxygen <=> Protoporphyrinogen IX + 2 CO2 + 2 H2O (R03220, EC 1.3.3.3). Catalysed by coproporphyrinogen III oxidase: hemF (MXAN_6762). Alternatively: Coproporphyrinogen III + 2 S-Adenosyl-L-methionine <=> Protoporphyrinogen IX + 2 CO2 + 2 L-Methionine + 2 5'-Deoxyadenosine (R06895, EC 1.3.98.3). Catalysed by oxygen-independent coproporphyrinogen III oxidase: MXAN_2888, hemN (MXAN_5532).
Step 9: Protoporphyrinogen IX <=> Protoporphyrin. Protoporphyrinogen IX + 3 Oxygen <=> Protoporphyrin + 3 Hydrogen peroxide (R03222, EC 1.3.3.4). Catalysed by protoporphyrinogen/coproporphyrinogen III oxidase: hemG (MXAN_1293).
Step 10: Protoporphyrin <=> Heme. Protoporphyrin + Fe2+ <=> Heme + 2 H+ (R00310, EC 4.98.1.1). Catalysed by protoporphyrin/coproporphyrin ferrochelatase: hemH (MXAN_1537).

## Reaction sequence 2
Step 1: 5-Phospho-alpha-D-ribose 1-diphosphate <=> 1-(5-Phospho-D-ribosyl)-ATP. 1-(5-Phospho-D-ribosyl)-ATP + Diphosphate <=> ATP + 5-Phospho-alpha-D-ribose 1-diphosphate (R01071, EC 2.4.2.17). Catalysed by ATP phosphoribosyltransferase: hisG (MXAN_4230).
Step 2: 1-(5-Phospho-D-ribosyl)-ATP <=> Phosphoribosyl-AMP. 1-(5-Phospho-D-ribosyl)-ATP + H2O <=> Phosphoribosyl-AMP + Diphosphate (R04035, EC 3.6.1.31). Catalysed by phosphoribosyl-AMP cyclohydrolase / phosphoribosyl-ATP pyrophosphohydrolase: hisIE (MXAN_4222).
Step 3: Phosphoribosyl-AMP <=> 5-(5-Phospho-D-ribosylaminoformimino)-1-(5-phosphoribosyl)-imidazole-4-carboxamide. Phosphoribosyl-AMP + H2O <=> 5-(5-Phospho-D-ribosylaminoformimino)-1-(5-phosphoribosyl)-imidazole-4-carboxamide (R04037, EC 3.5.4.19). Catalysed by phosphoribosyl-AMP cyclohydrolase / phosphoribosyl-ATP pyrophosphohydrolase: hisIE.
Step 4: 5-(5-Phospho-D-ribosylaminoformimino)-1-(5-phosphoribosyl)-imidazole-4-carboxamide <=> N-(5'-Phospho-D-1'-ribulosylformimino)-5-amino-1-(5''-phospho-D-ribosyl)-4-imidazolecarboxamide (R04640, EC 5.3.1.16). Catalysed by phosphoribosylformimino-5-aminoimidazole carboxamide ribotide isomerase: MXAN_4226.
Step 5: N-(5'-Phospho-D-1'-ribulosylformimino)-5-amino-1-(5''-phospho-D-ribosyl)-4-imidazolecarboxamide <=> D-erythro-1-(Imidazol-4-yl)glycerol 3-phosphate. N-(5'-Phospho-D-1'-ribulosylformimino)-5-amino-1-(5''-phospho-D-ribosyl)-4-imidazolecarboxamide + L-Glutamine <=> D-erythro-1-(Imidazol-4-yl)glycerol 3-phosphate + 1-(5'-Phosphoribosyl)-5-amino-4-imidazolecarboxamide + L-Glutamate (R04558, EC 4.3.2.10). Catalysed by imidazole glycerol-phosphate synthase subunit HisF: hisF (MXAN_4224); imidazole glycerol-phosphate synthase subunit HisH: hisH (MXAN_4227).
Step 6: D-erythro-1-(Imidazol-4-yl)glycerol 3-phosphate <=> 3-(Imidazol-4-yl)-2-oxopropyl phosphate. D-erythro-1-(Imidazol-4-yl)glycerol 3-phosphate <=> 3-(Imidazol-4-yl)-2-oxopropyl phosphate + H2O (R03457, EC 4.2.1.19). Catalysed by imidazoleglycerol-phosphate dehydratase: hisB (MXAN_4225).
Step 7: 3-(Imidazol-4-yl)-2-oxopropyl phosphate <=> L-Histidinol phosphate. L-Histidinol phosphate + 2-Oxoglutarate <=> 3-(Imidazol-4-yl)-2-oxopropyl phosphate + L-Glutamate (R03243, EC 2.6.1.9). Catalysed by histidinol-phosphate aminotransferase: hisC (MXAN_4038), hisC (MXAN_4228).
Step 8: L-Histidinol phosphate <=> L-Histidinol. L-Histidinol phosphate + H2O <=> L-Histidinol + Orthophosphate (R03013, EC 3.1.3.15). Catalysed by histidinol-phosphatase: MXAN_4223.
Step 9: L-Histidinol <=> L-Histidinal. L-Histidinol + NAD+ <=> L-Histidinal + NADH + H+ (R03012, EC 1.1.1.23). Catalysed by histidinol dehydrogenase: hisD (MXAN_4229).
Step 10: L-Histidinal <=> L-Histidine. L-Histidinal + H2O + NAD+ <=> L-Histidine + NADH + H+ (R01163, EC 1.1.1.23). Catalysed by histidinol dehydrogenase: hisD.

## Reaction sequence 3
Step 1: Chorismate <=> Anthranilate. Chorismate + Ammonia <=> Anthranilate + Pyruvate + H2O (R00985, EC 4.1.3.27). Catalysed by anthranilate synthase component I: MXAN_6072; anthranilate synthase component II: MXAN_6071. Alternatively: Chorismate + L-Glutamine <=> Anthranilate + Pyruvate + L-Glutamate (R00986, EC 4.1.3.27). Catalysed by anthranilate synthase component I: MXAN_6072; anthranilate synthase component II: MXAN_6071.
Step 2: Anthranilate <=> N-(5-Phospho-D-ribosyl)anthranilate. N-(5-Phospho-D-ribosyl)anthranilate + Diphosphate <=> Anthranilate + 5-Phospho-alpha-D-ribose 1-diphosphate (R01073, EC 2.4.2.18). Catalysed by anthranilate phosphoribosyltransferase: trpD (MXAN_6062).
Step 3: N-(5-Phospho-D-ribosyl)anthranilate <=> 1-(2-Carboxyphenylamino)-1-deoxy-D-ribulose 5-phosphate (R03509, EC 5.3.1.24). Catalysed by phosphoribosylanthranilate isomerase: trpF (MXAN_6064).
Step 4: 1-(2-Carboxyphenylamino)-1-deoxy-D-ribulose 5-phosphate <=> Indoleglycerol phosphate. 1-(2-Carboxyphenylamino)-1-deoxy-D-ribulose 5-phosphate <=> Indoleglycerol phosphate + CO2 + H2O (R03508, EC 4.1.1.48). Catalysed by indole-3-glycerol phosphate synthase: trpC (MXAN_6063).
Step 5: Indoleglycerol phosphate <=> L-Tryptophan. L-Serine + Indoleglycerol phosphate <=> L-Tryptophan + D-Glyceraldehyde 3-phosphate + H2O (R02722, EC 4.2.1.20). Catalysed by tryptophan synthase alpha chain: trpA (MXAN_6066); tryptophan synthase beta chain: trpB (MXAN_6065).

## Reaction sequence 4
Step 1: Acetyl-CoA + Oxaloacetate <=> Citrate. Citrate + CoA <=> Acetyl-CoA + H2O + Oxaloacetate (R00351, EC 2.3.3.1). Catalysed by citrate synthase: citZ (MXAN_0407), gltA (MXAN_3519).
Step 2: Citrate <=> cis-Aconitate. Citrate <=> cis-Aconitate + H2O (R01325, EC 4.2.1.3). Catalysed by aconitate hydratase: acnA (MXAN_1363).
Step 3: cis-Aconitate <=> Isocitrate. Isocitrate <=> cis-Aconitate + H2O (R01900, EC 4.2.1.3). Catalysed by aconitate hydratase: acnA.
Step 4: Isocitrate <=> Glyoxylate. Isocitrate <=> Succinate + Glyoxylate (R00479, EC 4.1.3.1). Catalysed by isocitrate/methylisocitrate lyase: aceA (MXAN_6442).
Step 5: Acetyl-CoA + Glyoxylate <=> (S)-Malate. (S)-Malate + CoA <=> Acetyl-CoA + H2O + Glyoxylate (R00472, EC 2.3.3.9). Catalysed by malate synthase: aceB (MXAN_6441).
Step 6: (S)-Malate <=> Oxaloacetate. (S)-Malate + NAD+ <=> Oxaloacetate + NADH + H+ (R00342, EC 1.1.1.37). Catalysed by malate dehydrogenase: mdh (MXAN_3538).

## Reaction sequence 5
Step 1: L-Aspartate <=> 4-Phospho-L-aspartate. ATP + L-Aspartate <=> ADP + 4-Phospho-L-aspartate (R00480, EC 2.7.2.4). Catalysed by aspartate kinase: MXAN_3466, MXAN_4877; bifunctional aspartokinase / homoserine dehydrogenase 1: MXAN_0971, MXAN_2278.
Step 2: 4-Phospho-L-aspartate <=> L-Aspartate 4-semialdehyde. L-Aspartate 4-semialdehyde + Orthophosphate + NADP+ <=> 4-Phospho-L-aspartate + NADPH + H+ (R02291, EC 1.2.1.11). Catalysed by aspartate-semialdehyde dehydrogenase: MXAN_2560, asd (MXAN_3050).
Step 3: L-Aspartate 4-semialdehyde <=> L-Homoserine. L-Homoserine + NAD+ <=> L-Aspartate 4-semialdehyde + NADH + H+ (R01773, EC 1.1.1.3). Catalysed by bifunctional aspartokinase / homoserine dehydrogenase 1: MXAN_0971, MXAN_2278. Alternatively: L-Homoserine + NADP+ <=> L-Aspartate 4-semialdehyde + NADPH + H+ (R01775, EC 1.1.1.3). Catalysed by bifunctional aspartokinase / homoserine dehydrogenase 1: MXAN_0971, MXAN_2278.
Step 4: L-Homoserine <=> O-Phospho-L-homoserine. ATP + L-Homoserine <=> ADP + O-Phospho-L-homoserine (R01771, EC 2.7.1.39). Catalysed by homoserine kinase type II: MXAN_2524.
Step 5: O-Phospho-L-homoserine <=> L-Threonine. O-Phospho-L-homoserine + H2O <=> L-Threonine + Orthophosphate (R01466, EC 4.2.3.1). Catalysed by threonine synthase: thrC (MXAN_3409).

## Reaction sequence 6 (genes listed for only part of it)
Step 1: Geranylgeranyl diphosphate <=> Prephytoene diphosphate. 2 Geranylgeranyl diphosphate <=> Diphosphate + Prephytoene diphosphate (R02065, EC 2.5.1.32). Catalysed by 15-cis-phytoene synthase: crtB (MXAN_0896).
Step 2: Prephytoene diphosphate <=> 15-cis-Phytoene. Prephytoene diphosphate <=> Diphosphate + 15-cis-Phytoene (R04218, EC 2.5.1.32). Catalysed by 15-cis-phytoene synthase: crtB.
Step 3: 15-cis-Phytoene <=> 15,9'-dicis-Phytofluene. Reaction R09653. No gene is listed for this step.
Step 4: 15,9'-dicis-Phytofluene <=> 9,15,9'-tricis-zeta-Carotene. Reaction R09654. No gene is listed for this step.
Step 5: 9,15,9'-tricis-zeta-Carotene <=> 9,9'-dicis-zeta-Carotene. Reaction R09655. No gene is listed for this step.
Step 6: 9,9'-dicis-zeta-Carotene <=> 7,9,9'-tricis-Neurosporene. Reaction R09656. No gene is listed for this step.
Step 7: 7,9,9'-tricis-Neurosporene <=> 7,9,7',9'-tetracis-Lycopene. Reaction R09658. No gene is listed for this step.
Step 8: 7,9,7',9'-tetracis-Lycopene <=> Lycopene. Reaction R07512. No gene is listed for this step.
Step 9: From the product of step 2: 15-cis-Phytoene <=> all-trans-Phytofluene. 15-cis-Phytoene + Acceptor <=> all-trans-Phytofluene + Reduced acceptor (R09692, EC 1.3.99.28, 1.3.99.29, 1.3.99.31). Catalysed by phytoene desaturase: crtI (MXAN_0895), MXAN_4052, carC (MXAN_7517).
Step 10: all-trans-Phytofluene <=> all-trans-zeta-Carotene. all-trans-Phytofluene + Acceptor <=> all-trans-zeta-Carotene + Reduced acceptor (R04787, EC 1.3.99.28, 1.3.99.29, 1.3.99.31). Catalysed by phytoene desaturase: crtI, MXAN_4052, carC.
Step 11: all-trans-zeta-Carotene <=> all-trans-Neurosporene. all-trans-zeta-Carotene + Reduced acceptor + Oxygen <=> all-trans-Neurosporene + 2 H2O + Acceptor (R04798, EC 1.3.99.26, 1.3.99.28, 1.3.99.31). Catalysed by phytoene desaturase: crtI, MXAN_4052, carC.
Step 12: all-trans-Neurosporene <=> Lycopene. all-trans-Neurosporene + Reduced acceptor + Oxygen <=> Lycopene + Acceptor + 2 H2O (R04800, EC 1.3.99.26, 1.3.99.31). Catalysed by phytoene desaturase: crtI, MXAN_4052, carC.

## Reaction sequence 7
Step 1: D-Glucose 1-phosphate <=> ADP-glucose. ATP + D-Glucose 1-phosphate <=> Diphosphate + ADP-glucose (R00948, EC 2.7.7.27). Catalysed by glucose-1-phosphate adenylyltransferase: glgC (MXAN_1524).
Step 2: ADP-glucose <=> Amylose. ADP-glucose + Amylose <=> ADP + Amylose (R02421, EC 2.4.1.21). Catalysed by starch synthase: glgA (MXAN_1296).
Step 3: Amylose <=> Starch (R02110, EC 2.4.1.18). Catalysed by 1,4-alpha-glucan branching enzyme: glgB (MXAN_3682), MXAN_5360; 1,4-alpha-glucan branching enzyme: MXAN_2994.
Step 4: Starch <=> Maltodextrin. Starch + n H2O <=> (n+1) Maltodextrin (R11261, EC 3.2.1.68). Catalysed by isoamylase: glgX (MXAN_0434), glgX (MXAN_1534), MXAN_5376.
Step 5: Maltodextrin <=> 1-alpha-D-[(1->4)-alpha-D-Glucosyl](n-1)-alpha-D-glucopyranoside (R01824, EC 5.4.99.15). Catalysed by (1->4)-alpha-D-glucan 1-alpha-D-glucosylmutase: treY (MXAN_1533).
Step 6: 1-alpha-D-[(1->4)-alpha-D-Glucosyl](n-1)-alpha-D-glucopyranoside <=> alpha,alpha-Trehalose. 1-alpha-D-[(1->4)-alpha-D-Glucosyl](n-1)-alpha-D-glucopyranoside + H2O <=> alpha,alpha-Trehalose + Maltodextrin (R11256, EC 3.2.1.141). Catalysed by maltooligosyltrehalose trehalohydrolase: treZ (MXAN_0541).

## Reaction sequence 8
Step 1: L-Valine <=> 3-Methyl-2-oxobutanoic acid. L-Valine + 2-Oxoglutarate <=> 3-Methyl-2-oxobutanoic acid + L-Glutamate (R01214, EC 2.6.1.42). Catalysed by branched-chain amino acid aminotransferase: ilvE (MXAN_2987).
Step 2: 3-Methyl-2-oxobutanoic acid <=> 2-Dehydropantoate. 5,10-Methylenetetrahydrofolate + 3-Methyl-2-oxobutanoic acid + H2O <=> Tetrahydrofolate + 2-Dehydropantoate (R01226, EC 2.1.2.11). Catalysed by 3-methyl-2-oxobutanoate hydroxymethyltransferase: panB (MXAN_2055).
Step 3: 2-Dehydropantoate <=> (R)-Pantoate. (R)-Pantoate + NADP+ <=> 2-Dehydropantoate + NADPH + H+ (R02472, EC 1.1.1.169). Catalysed by 2-dehydropantoate 2-reductase: panE (MXAN_3121).
Step 4: New starting compound: L-Aspartate <=> beta-Alanine. L-Aspartate <=> beta-Alanine + CO2 (R00489, EC 4.1.1.11). Catalysed by aspartate 1-decarboxylase: panD (MXAN_6830).
Step 5: (R)-Pantoate + beta-Alanine <=> Pantothenate. ATP + (R)-Pantoate + beta-Alanine <=> AMP + Diphosphate + Pantothenate (R02473, EC 6.3.2.1). Catalysed by pantoate--beta-alanine ligase: panC (MXAN_2056).

## Reaction sequence 9
Step 1: D-Glucose 1-phosphate <=> dTDP-glucose. dTTP + D-Glucose 1-phosphate <=> Diphosphate + dTDP-glucose (R02328, EC 2.7.7.24). Catalysed by glucose-1-phosphate thymidylyltransferase: rfbA (MXAN_4611).
Step 2: dTDP-glucose <=> dTDP-4-oxo-6-deoxy-D-glucose. dTDP-glucose <=> dTDP-4-oxo-6-deoxy-D-glucose + H2O (R06513, EC 4.2.1.46). Catalysed by dTDP-glucose 4,6-dehydratase: MXAN_3506, rfbB (MXAN_4613).
Step 3: dTDP-4-oxo-6-deoxy-D-glucose <=> dTDP-4-dehydro-beta-L-rhamnose (R06514, EC 5.1.3.13). Catalysed by dTDP-4-dehydrorhamnose 3,5-epimerase: rfbC (MXAN_4610).
Step 4: dTDP-4-dehydro-beta-L-rhamnose <=> dTDP-L-rhamnose. dTDP-L-rhamnose + NADP+ <=> dTDP-4-dehydro-beta-L-rhamnose + NADPH + H+ (R02777, EC 1.1.1.133). Catalysed by dTDP-4-dehydrorhamnose reductase: MXAN_4612.

## Reaction sequence 10
Step 1: Dimethylallyl diphosphate + Isopentenyl diphosphate <=> Geranyl diphosphate. Dimethylallyl diphosphate + Isopentenyl diphosphate <=> Diphosphate + Geranyl diphosphate (R01658, EC 2.5.1.1). Catalysed by geranylgeranyl diphosphate synthase, type I: MXAN_0894; geranylgeranyl diphosphate synthase, type II: crtE (MXAN_4644).
Step 2: Geranyl diphosphate + Isopentenyl diphosphate <=> trans,trans-Farnesyl diphosphate. Geranyl diphosphate + Isopentenyl diphosphate <=> Diphosphate + trans,trans-Farnesyl diphosphate (R02003, EC 2.5.1.10). Catalysed by geranylgeranyl diphosphate synthase, type I: MXAN_0894; geranylgeranyl diphosphate synthase, type II: crtE.
Step 3: trans,trans-Farnesyl diphosphate + Isopentenyl diphosphate <=> Geranylgeranyl diphosphate. trans,trans-Farnesyl diphosphate + Isopentenyl diphosphate <=> Diphosphate + Geranylgeranyl diphosphate (R02061, EC 2.5.1.29). Catalysed by geranylgeranyl diphosphate synthase, type I: MXAN_0894; geranylgeranyl diphosphate synthase, type II: crtE.

## Reaction sequence 11
Step 1: L-Serine <=> O-Acetyl-L-serine. L-Serine + Acetyl-CoA <=> O-Acetyl-L-serine + CoA (R00586, EC 2.3.1.30). Catalysed by serine O-acetyltransferase: MXAN_1572, MXAN_3261, MXAN_7449.
Step 2: O-Acetyl-L-serine + Hydrogen sulfide <=> L-Cysteine. O-Acetyl-L-serine + Hydrogen sulfide <=> L-Cysteine + Acetate (R00897, EC 2.5.1.47). Catalysed by cysteine synthase: MXAN_0992, cysK (MXAN_1571), MXAN_4171.

## Reaction sequence 12 (genes listed for only part of it)
Step 1: GTP <=> 2,5-Diamino-6-(5-phospho-D-ribosylamino)pyrimidin-4(3H)-one. GTP + 4 H2O <=> Formate + 2,5-Diamino-6-(5-phospho-D-ribosylamino)pyrimidin-4(3H)-one + 2 Orthophosphate (R00425, EC 3.5.4.25). Catalysed by GTP cyclohydrolase II: ribA (MXAN_4213); 3,4-dihydroxy 2-butanone 4-phosphate synthase / GTP cyclohydrolase II: ribBA (MXAN_3410).
Step 2: 2,5-Diamino-6-(5-phospho-D-ribosylamino)pyrimidin-4(3H)-one <=> 5-Amino-6-(5'-phosphoribosylamino)uracil. 2,5-Diamino-6-(5-phospho-D-ribosylamino)pyrimidin-4(3H)-one + H2O <=> 5-Amino-6-(5'-phosphoribosylamino)uracil + Ammonia (R03459, EC 3.5.4.26). Catalysed by diaminohydroxyphosphoribosylaminopyrimidine deaminase / 5-amino-6-(5-phosphoribosylamino)uracil reductase: ribD (MXAN_4764).
Step 3: 5-Amino-6-(5'-phosphoribosylamino)uracil <=> 5-Amino-6-(5'-phospho-D-ribitylamino)uracil. 5-Amino-6-(5'-phospho-D-ribitylamino)uracil + NADP+ <=> 5-Amino-6-(5'-phosphoribosylamino)uracil + NADPH + H+ (R03458, EC 1.1.1.193). Catalysed by diaminohydroxyphosphoribosylaminopyrimidine deaminase / 5-amino-6-(5-phosphoribosylamino)uracil reductase: ribD.
Step 4: 5-Amino-6-(5'-phospho-D-ribitylamino)uracil <=> 5-Amino-6-(1-D-ribitylamino)uracil. Reaction R07280. No gene is listed for this step.
Step 5: New starting compound: D-Ribulose 5-phosphate <=> L-3,4-Dihydroxybutan-2-one 4-phosphate. D-Ribulose 5-phosphate <=> L-3,4-Dihydroxybutan-2-one 4-phosphate + Formate (R07281, EC 4.1.99.12). Catalysed by 3,4-dihydroxy 2-butanone 4-phosphate synthase / GTP cyclohydrolase II: ribBA.
Step 6: 5-Amino-6-(1-D-ribitylamino)uracil + L-3,4-Dihydroxybutan-2-one 4-phosphate <=> 6,7-Dimethyl-8-(D-ribityl)lumazine. 5-Amino-6-(1-D-ribitylamino)uracil + L-3,4-Dihydroxybutan-2-one 4-phosphate <=> 6,7-Dimethyl-8-(D-ribityl)lumazine + 2 H2O + Orthophosphate (R04457, EC 2.5.1.78). Catalysed by 6,7-dimethyl-8-ribityllumazine synthase: ribE (MXAN_4762).
Step 7: 6,7-Dimethyl-8-(D-ribityl)lumazine <=> Riboflavin. 2 6,7-Dimethyl-8-(D-ribityl)lumazine <=> Riboflavin + 5-Amino-6-(1-D-ribitylamino)uracil (R00066, EC 2.5.1.9). Catalysed by riboflavin synthase: ribE (MXAN_4763).
Step 8: Riboflavin <=> FMN. ATP + Riboflavin <=> ADP + FMN (R00549, EC 2.7.1.26). Catalysed by riboflavin kinase / FMN adenylyltransferase: ribF (MXAN_5789).
Step 9: FMN <=> FAD. ATP + FMN <=> Diphosphate + FAD (R00161, EC 2.7.7.2). Catalysed by riboflavin kinase / FMN adenylyltransferase: ribF.

## Reaction sequence 13 (genes listed for only part of it)
Step 1: Chorismate <=> Isochorismate (R01717, EC 5.4.4.2). Catalysed by isochorismate synthase: MXAN_3646; menaquinone-specific isochorismate synthase: MXAN_3527.
Step 2: Isochorismate <=> 2-Succinyl-5-enolpyruvyl-6-hydroxy-3-cyclohexene-1-carboxylate. Isochorismate + 2-Oxoglutarate <=> 2-Succinyl-5-enolpyruvyl-6-hydroxy-3-cyclohexene-1-carboxylate + CO2 (R08165, EC 2.2.1.9). Catalysed by 2-succinyl-5-enolpyruvyl-6-hydroxy-3-cyclohexene-1-carboxylate synthase: menD (MXAN_3528).
Step 3: 2-Succinyl-5-enolpyruvyl-6-hydroxy-3-cyclohexene-1-carboxylate <=> (1R,6R)-6-Hydroxy-2-succinylcyclohexa-2,4-diene-1-carboxylate. 2-Succinyl-5-enolpyruvyl-6-hydroxy-3-cyclohexene-1-carboxylate <=> (1R,6R)-6-Hydroxy-2-succinylcyclohexa-2,4-diene-1-carboxylate + Pyruvate (R08166, EC 4.2.99.20). Catalysed by 2-succinyl-6-hydroxy-2,4-cyclohexadiene-1-carboxylate synthase: MXAN_3529.
Step 4: (1R,6R)-6-Hydroxy-2-succinylcyclohexa-2,4-diene-1-carboxylate <=> 2-Succinylbenzoate. 2-Succinylbenzoate + H2O <=> (1R,6R)-6-Hydroxy-2-succinylcyclohexa-2,4-diene-1-carboxylate (R04031, EC 4.2.1.113). Catalysed by o-succinylbenzoate synthase: MXAN_3531.
Step 5: 2-Succinylbenzoate <=> 2-Succinylbenzoyl-CoA. ATP + 2-Succinylbenzoate + CoA <=> AMP + Diphosphate + 2-Succinylbenzoyl-CoA (R04030, EC 6.2.1.26). Catalysed by o-succinylbenzoate---CoA ligase: menE (MXAN_3532).
Step 6: 2-Succinylbenzoyl-CoA <=> 1,4-Dihydroxy-2-naphthoyl-CoA. 2-Succinylbenzoyl-CoA <=> 1,4-Dihydroxy-2-naphthoyl-CoA + H2O (R07263, EC 4.1.3.36). Catalysed by naphthoate synthase: menB (MXAN_3154).
Step 7: 1,4-Dihydroxy-2-naphthoyl-CoA <=> 1,4-Dihydroxy-2-naphthoate. Reaction R07262. No gene is listed for this step.
Step 8: 1,4-Dihydroxy-2-naphthoate + all-trans-Polyprenyl diphosphate <=> Demethylmenaquinol. all-trans-Polyprenyl diphosphate + 1,4-Dihydroxy-2-naphthoate <=> Demethylmenaquinol + Diphosphate + CO2 (R10757, EC 2.5.1.74). Catalysed by 1,4-dihydroxy-2-naphthoate polyprenyltransferase: menA (MXAN_3530).
Step 9: Demethylmenaquinol <=> Menaquinol. Demethylmenaquinol + S-Adenosyl-L-methionine <=> Menaquinol + S-Adenosyl-L-homocysteine (R09736, EC 2.1.1.163). Catalysed by demethylmenaquinone methyltransferase / 2-methoxy-6-polyprenyl-1,4-benzoquinol methylase: ubiE (MXAN_3525).

## Reaction sequence 14 (genes listed for only part of it)
Step 1: L-Aspartate <=> 4-Phospho-L-aspartate. Reaction R00480 (MXAN_3466, MXAN_4877, MXAN_0971, MXAN_2278), as in step 1 of reaction sequence 5.
Step 2: 4-Phospho-L-aspartate <=> L-Aspartate 4-semialdehyde. Reaction R02291 (MXAN_2560, asd), as in step 2 of reaction sequence 5.
Step 3: L-Aspartate 4-semialdehyde <=> (2S,4S)-4-Hydroxy-2,3,4,5-tetrahydrodipicolinate. L-Aspartate 4-semialdehyde + Pyruvate <=> (2S,4S)-4-Hydroxy-2,3,4,5-tetrahydrodipicolinate + H2O (R10147, EC 4.3.3.7). Catalysed by 4-hydroxy-tetrahydrodipicolinate synthase: dapA (MXAN_5928), MXAN_6731.
Step 4: (2S,4S)-4-Hydroxy-2,3,4,5-tetrahydrodipicolinate <=> 2,3,4,5-Tetrahydrodipicolinate. 2,3,4,5-Tetrahydrodipicolinate + NAD+ + H2O <=> (2S,4S)-4-Hydroxy-2,3,4,5-tetrahydrodipicolinate + NADH + H+ (R04198, EC 1.17.1.8). Catalysed by 4-hydroxy-tetrahydrodipicolinate reductase: dapB (MXAN_5927). Alternatively: 2,3,4,5-Tetrahydrodipicolinate + NADP+ + H2O <=> (2S,4S)-4-Hydroxy-2,3,4,5-tetrahydrodipicolinate + NADPH + H+ (R04199, EC 1.17.1.8). Catalysed by 4-hydroxy-tetrahydrodipicolinate reductase: dapB.
Step 5: 2,3,4,5-Tetrahydrodipicolinate <=> LL-2,6-Diaminoheptanedioate. Reaction R07613. No gene is listed for this step.
Step 6: LL-2,6-Diaminoheptanedioate <=> meso-2,6-Diaminoheptanedioate (R02735, EC 5.1.1.7). Catalysed by diaminopimelate epimerase: dapF (MXAN_5054).
Step 7: meso-2,6-Diaminoheptanedioate <=> L-Lysine. meso-2,6-Diaminoheptanedioate <=> L-Lysine + CO2 (R00451, EC 4.1.1.20). Catalysed by diaminopimelate decarboxylase: MXAN_2358, lysA (MXAN_5929).

## Reaction sequence 15 (genes listed for only part of it)
Step 1: D-Ribulose 1,5-bisphosphate <=> 2-Phosphoglycolate + 3-Phospho-D-glycerate. Reaction R03140. No gene is listed for this step.
Step 2: 2-Phosphoglycolate <=> Glycolate. 2-Phosphoglycolate + H2O <=> Glycolate + Orthophosphate (R01334, EC 3.1.3.18). Catalysed by phosphoglycolate phosphatase: MXAN_3057, MXAN_6112, gph (MXAN_6859).
Step 3: Glycolate + Oxygen <=> Glyoxylate + Hydrogen peroxide (R00475, EC 1.1.3.15). Catalysed by glycolate dehydrogenase FAD-linked subunit: MXAN_2956.
Step 4: Hydrogen peroxide <=> Oxygen. 2 Hydrogen peroxide <=> Oxygen + 2 H2O (R00009, EC 1.11.1.6). Catalysed by catalase: katB (MXAN_4389), katE (MXAN_6188).
Step 5: From the product of step 3: Glyoxylate + L-Glutamate <=> 2-Oxoglutarate + Glycine. Glycine + 2-Oxoglutarate <=> Glyoxylate + L-Glutamate (R00372, EC 2.6.1.44, 2.6.1.-). Catalysed by alanine-glyoxylate transaminase / serine-glyoxylate transaminase / serine-pyruvate transaminase: MXAN_0256; 2-aminoadipate transaminase: MXAN_0212.
Alternative to step 5: Glyoxylate => Glycine. L-Alanine + Glyoxylate <=> Pyruvate + Glycine (R00369, EC 2.6.1.44, 2.6.1.-). Catalysed by alanine-glyoxylate transaminase / serine-glyoxylate transaminase / serine-pyruvate transaminase: MXAN_0256; 2-aminoadipate transaminase: MXAN_0212.
Step 6: Glycine <=> L-Serine. 5,10-Methylenetetrahydrofolate + Glycine + H2O <=> Tetrahydrofolate + L-Serine (R00945, EC 2.1.2.1). Catalysed by glycine hydroxymethyltransferase: MXAN_4593, glyA (MXAN_4766).
Step 7: L-Serine + Glyoxylate <=> Hydroxypyruvate + Glycine (R00588, EC 2.6.1.45). Catalysed by alanine-glyoxylate transaminase / serine-glyoxylate transaminase / serine-pyruvate transaminase: MXAN_0256.
Step 8: Hydroxypyruvate <=> D-Glycerate. Reaction R01388 or R01392. No gene is listed for this step.
Step 9: D-Glycerate <=> 3-Phospho-D-glycerate. Reaction R01514. No gene is listed for this step.
Step 10: From the product of step 7: Glycine <=> Ammonia. Glycine + Tetrahydrofolate + NAD+ <=> 5,10-Methylenetetrahydrofolate + Ammonia + CO2 + NADH + H+ (R01221, EC 1.4.1.27). Catalysed by glycine cleavage system P protein (glycine dehydrogenase): gcvP (MXAN_3042); dihydrolipoyl dehydrogenase: lpdA (MXAN_4219); glycine cleavage system T protein (aminomethyltransferase): gcvT (MXAN_3040); glycine cleavage system H protein: gcvH (MXAN_3041).

## Reaction sequence 16 (genes listed for only part of it)
Step 1: L-Glutamyl-tRNA(Glu) <=> (S)-4-Amino-5-oxopentanoate. Reaction R04109 (hemA), as in step 2 of reaction sequence 1.
Step 2: (S)-4-Amino-5-oxopentanoate <=> 5-Aminolevulinate. Reaction R02272 (hemL), as in step 3 of reaction sequence 1.
Step 3: 5-Aminolevulinate <=> Porphobilinogen. Reaction R00036 (hemB), as in step 4 of reaction sequence 1.
Step 4: Porphobilinogen <=> Hydroxymethylbilane. Reaction R00084 (hemC), as in step 5 of reaction sequence 1.
Step 5: Hydroxymethylbilane <=> Uroporphyrinogen III. Reaction R03165 (hemD), as in step 6 of reaction sequence 1.
Step 6: Uroporphyrinogen III <=> Precorrin 2. 2 S-Adenosyl-L-methionine + Uroporphyrinogen III <=> 2 S-Adenosyl-L-homocysteine + Precorrin 2 (R03194, EC 2.1.1.107). Catalysed by uroporphyrin-III C-methyltransferase: cobA (MXAN_2338).
Step 7: Precorrin 2 <=> Sirohydrochlorin. Precorrin 2 + NAD+ <=> Sirohydrochlorin + NADH + H+ (R03947, EC 1.3.1.76). Catalysed by precorrin-2 dehydrogenase: MXAN_2339.
Step 8: Sirohydrochlorin <=> Siroheme. Reaction R02864. No gene is listed for this step.

## Reaction sequence 17 (genes listed for only part of it)
Step 1: Phosphoenolpyruvate + D-Erythrose 4-phosphate <=> 2-Dehydro-3-deoxy-D-arabino-heptonate 7-phosphate. Phosphoenolpyruvate + D-Erythrose 4-phosphate + H2O <=> 2-Dehydro-3-deoxy-D-arabino-heptonate 7-phosphate + Orthophosphate (R01826, EC 2.5.1.54). Catalysed by 3-deoxy-7-phosphoheptulonate synthase: MXAN_3642; 3-deoxy-7-phosphoheptulonate synthase: MXAN_3219, aroF (MXAN_3526), aroF (MXAN_6061).
Step 2: 2-Dehydro-3-deoxy-D-arabino-heptonate 7-phosphate <=> 3-Dehydroquinate. 2-Dehydro-3-deoxy-D-arabino-heptonate 7-phosphate <=> 3-Dehydroquinate + Orthophosphate (R03083, EC 4.2.3.4). Catalysed by 3-dehydroquinate synthase: MXAN_3521.
Step 3: 3-Dehydroquinate <=> 3-Dehydroshikimate. 3-Dehydroquinate <=> 3-Dehydroshikimate + H2O (R03084, EC 4.2.1.10). Catalysed by 3-dehydroquinate dehydratase II: MXAN_1400.
Step 4: 3-Dehydroshikimate <=> Shikimate. Reaction R02413. No gene is listed for this step.
Step 5: Shikimate <=> Shikimate 3-phosphate. ATP + Shikimate <=> ADP + Shikimate 3-phosphate (R02412, EC 2.7.1.71). Catalysed by shikimate kinase: MXAN_3524.
Step 6: Shikimate 3-phosphate <=> 5-O-(1-Carboxyvinyl)-3-phosphoshikimate. Phosphoenolpyruvate + Shikimate 3-phosphate <=> Orthophosphate + 5-O-(1-Carboxyvinyl)-3-phosphoshikimate (R03460, EC 2.5.1.19). Catalysed by 3-phosphoshikimate 1-carboxyvinyltransferase: MXAN_3520.
Step 7: 5-O-(1-Carboxyvinyl)-3-phosphoshikimate <=> Chorismate. 5-O-(1-Carboxyvinyl)-3-phosphoshikimate <=> Chorismate + Orthophosphate (R01714, EC 4.2.3.5). Catalysed by chorismate synthase: aroC (MXAN_3522).

This pathway is Biosynthesis of secondary metabolites - Myxococcus xanthus.
KEGG pathway mxa01110
Class: Pathway map
